# Microbial metabolism in diverse environments - Acinetobacter baumannii BJAB07104 (part 1 of 2)
KEGG pathway abj01120
Organism: Acinetobacter baumannii BJAB07104 (Prokaryotes > Bacteria > other Gammaproteobacteria > Acinetobacter)
Derived from the reference map by orthology, which does not show that the pathway is active here.
Class: Pathway map

[Benzoate degradation, benzoate => catechol / methylbenzoate => methylcatechol (module M00551, complete in this genome)]
(1) Benzoate <=> (1R,6S)-1,6-Dihydroxycyclohexa-2,4-diene-1-carboxylate. Benzoate + NADH + H+ + Oxygen <=> (1R,6S)-1,6-Dihydroxycyclohexa-2,4-diene-1-carboxylate + NAD+ (R05621, EC 1.14.12.10). Catalysed by benzoate/toluate 1,2-dioxygenase subunit alpha: BJAB07104_01362; benzoate/toluate 1,2-dioxygenase subunit beta: BJAB07104_01361; benzoate/toluate 1,2-dioxygenase reductase component: BJAB07104_01360.
(2) (1R,6S)-1,6-Dihydroxycyclohexa-2,4-diene-1-carboxylate <=> Catechol. (1R,6S)-1,6-Dihydroxycyclohexa-2,4-diene-1-carboxylate + NAD+ <=> Catechol + NADH + CO2 + H+ (R00813, EC 1.3.1.25). Catalysed by dihydroxycyclohexadiene carboxylate dehydrogenase: BJAB07104_01359.
(3) New starting compound: Toluate <=> cis-1,2-Dihydroxy-4-methylcyclohexa-3,5-diene-1-carboxylate. Toluate + Oxygen + NADH + H+ <=> cis-1,2-Dihydroxy-4-methylcyclohexa-3,5-diene-1-carboxylate + NAD+ (R05290, EC 1.14.12.-). Catalysed by benzoate/toluate 1,2-dioxygenase subunit alpha: BJAB07104_01362; benzoate/toluate 1,2-dioxygenase subunit beta: BJAB07104_01361; benzoate/toluate 1,2-dioxygenase reductase component: BJAB07104_01360.
(4) cis-1,2-Dihydroxy-4-methylcyclohexa-3,5-diene-1-carboxylate <=> 4-Methylcatechol. cis-1,2-Dihydroxy-4-methylcyclohexa-3,5-diene-1-carboxylate + NAD+ <=> 4-Methylcatechol + CO2 + NADH + H+ (R05292, EC 1.3.1.67). Catalysed by dihydroxycyclohexadiene carboxylate dehydrogenase: BJAB07104_01359.
(5) New starting compound: o-Toluate <=> 1,2-Dihydroxy-6-methylcyclohexa-3,5-dienecarboxylate. o-Toluate + Oxygen + NADH + H+ <=> 1,2-Dihydroxy-6-methylcyclohexa-3,5-dienecarboxylate + NAD+ (R05428, EC 1.14.12.-). Catalysed by benzoate/toluate 1,2-dioxygenase subunit alpha: BJAB07104_01362; benzoate/toluate 1,2-dioxygenase subunit beta: BJAB07104_01361; benzoate/toluate 1,2-dioxygenase reductase component: BJAB07104_01360.
(6) 1,2-Dihydroxy-6-methylcyclohexa-3,5-dienecarboxylate <=> 2,3-Dihydroxytoluene. 1,2-Dihydroxy-6-methylcyclohexa-3,5-dienecarboxylate + NAD+ <=> 2,3-Dihydroxytoluene + NADH + CO2 + H+ (R05314, EC 1.3.1.68). Catalysed by dihydroxycyclohexadiene carboxylate dehydrogenase: BJAB07104_01359.
(7) New starting compound: m-Methylbenzoate <=> 1,6-Dihydroxy-5-methylcyclohexa-2,4-dienecarboxylate. m-Methylbenzoate + NADH + Oxygen + H+ <=> 1,6-Dihydroxy-5-methylcyclohexa-2,4-dienecarboxylate + NAD+ (R05665, EC 1.14.12.-). Catalysed by benzoate/toluate 1,2-dioxygenase subunit alpha: BJAB07104_01362; benzoate/toluate 1,2-dioxygenase subunit beta: BJAB07104_01361; benzoate/toluate 1,2-dioxygenase reductase component: BJAB07104_01360.
(8) 1,6-Dihydroxy-5-methylcyclohexa-2,4-dienecarboxylate <=> 2,3-Dihydroxytoluene. 1,6-Dihydroxy-5-methylcyclohexa-2,4-dienecarboxylate + NAD+ <=> 2,3-Dihydroxytoluene + CO2 + NADH + H+ (R05309, EC 1.3.1.-). Catalysed by dihydroxycyclohexadiene carboxylate dehydrogenase: BJAB07104_01359.

[Pentose phosphate pathway, non-oxidative phase, fructose-6P => ribose-5P (module M00007, complete in this genome)]
(1) D-Fructose 6-phosphate + D-Glyceraldehyde 3-phosphate <=> D-Erythrose 4-phosphate + D-Xylulose 5-phosphate (R01067, EC 2.2.1.1). Catalysed by transketolase: BJAB07104_01066, BJAB07104_01067, BJAB07104_02187.
(2) D-Erythrose 4-phosphate + D-Fructose 6-phosphate <=> Sedoheptulose 7-phosphate + D-Glyceraldehyde 3-phosphate. Sedoheptulose 7-phosphate + D-Glyceraldehyde 3-phosphate <=> D-Erythrose 4-phosphate + D-Fructose 6-phosphate (R08575, EC 2.2.1.2). Catalysed by transaldolase: BJAB07104_02415.
(3) Sedoheptulose 7-phosphate + D-Glyceraldehyde 3-phosphate <=> D-Ribose 5-phosphate + D-Xylulose 5-phosphate (R01641, EC 2.2.1.1). Catalysed by transketolase: BJAB07104_01066, BJAB07104_01067, BJAB07104_02187.
(4) D-Xylulose 5-phosphate <=> D-Ribulose 5-phosphate. D-Ribulose 5-phosphate <=> D-Xylulose 5-phosphate (R01529, EC 5.1.3.1). Catalysed by ribulose-phosphate 3-epimerase: BJAB07104_00699.
(5) D-Ribulose 5-phosphate <=> D-Ribose 5-phosphate. D-Ribose 5-phosphate <=> D-Ribulose 5-phosphate (R01056, EC 5.3.1.6). Catalysed by ribose 5-phosphate isomerase A: BJAB07104_01713.

[Methylcitrate cycle (module M00982, complete in this genome)]
(1) Oxaloacetate + Propanoyl-CoA <=> 2-Methylcitrate. 2-Methylcitrate + CoA <=> Propanoyl-CoA + Oxaloacetate + H2O (R00931, EC 2.3.3.5). Catalysed by 2-methylcitrate synthase: BJAB07104_00115.
(2) 2-Methylcitrate <=> 2-Methyl-trans-aconitate. Reaction R11263. No gene is listed for this step.
(3) 2-Methyl-trans-aconitate <=> (Z)-But-2-ene-1,2,3-tricarboxylate (R11264, EC 5.3.3.-). Catalysed by 2-methylaconitate isomerase: BJAB07104_03096.
(4) (Z)-But-2-ene-1,2,3-tricarboxylate <=> (2S,3R)-3-Hydroxybutane-1,2,3-tricarboxylate. Reaction R04425. No gene is listed for this step.
(5) (2S,3R)-3-Hydroxybutane-1,2,3-tricarboxylate <=> Succinate. (2S,3R)-3-Hydroxybutane-1,2,3-tricarboxylate <=> Pyruvate + Succinate (R00409, EC 4.1.3.30). Catalysed by isocitrate/methylisocitrate lyase: BJAB07104_01107; methylisocitrate lyase: BJAB07104_00114.
(6) Succinate <=> Fumarate. Quinone + Succinate <=> Hydroquinone + Fumarate (R02164, EC 1.3.5.1). Catalysed by succinate dehydrogenase flavoprotein subunit: BJAB07104_03042; succinate dehydrogenase iron-sulfur subunit: BJAB07104_03041; succinate dehydrogenase cytochrome b subunit: BJAB07104_03044; succinate dehydrogenase membrane anchor subunit: BJAB07104_03043.
(7) Fumarate <=> (S)-Malate. (S)-Malate <=> Fumarate + H2O (R01082, EC 4.2.1.2). Catalysed by fumarate hydratase, class I: BJAB07104_00537; fumarate hydratase, class II: BJAB07104_01630.
(8) (S)-Malate <=> Oxaloacetate. (S)-Malate + NAD+ <=> Oxaloacetate + NADH + H+ (R00342, EC 1.1.1.37). Catalysed by malate dehydrogenase: BJAB07104_03310. Alternatively: (S)-Malate + Quinone <=> Oxaloacetate + Hydroquinone (R00361, EC 1.1.5.4). Catalysed by malate dehydrogenase (quinone): BJAB07104_01021.

[Catechol ortho-cleavage, catechol => 3-oxoadipate (module M00568, complete in this genome)]
(1) Catechol <=> cis,cis-Muconate. Catechol + Oxygen <=> cis,cis-Muconate (R00817, EC 1.13.11.1). Catalysed by catechol 1,2-dioxygenase: BJAB07104_01781.
(2) cis,cis-Muconate <=> (S)-5-Oxo-2,5-dihydrofuran-2-acetate (R06989, EC 5.5.1.1). Catalysed by muconate cycloisomerase: BJAB07104_01783.
(3) (S)-5-Oxo-2,5-dihydrofuran-2-acetate <=> 2-Oxo-2,3-dihydrofuran-5-acetate (R06990, EC 5.3.3.4). Catalysed by muconolactone D-isomerase: BJAB07104_01782.
(4) 2-Oxo-2,3-dihydrofuran-5-acetate <=> 3-Oxoadipate. 2-Oxo-2,3-dihydrofuran-5-acetate + H2O <=> 3-Oxoadipate (R02991, EC 3.1.1.24). Catalysed by 3-oxoadipate enol-lactonase: BJAB07104_01740, BJAB07104_01777.

[Anthranilate degradation, anthranilate => catechol (module M00637, complete in this genome)]
(1) Anthranilate <=> Catechol. Anthranilate + Oxygen + NADH + H+ <=> Catechol + Ammonia + CO2 + NAD+ (R00823, EC 1.14.12.1). Catalysed by anthranilate 1,2-dioxygenase (deaminating, decarboxylating) large subunit: BJAB07104_01964; anthranilate 1,2-dioxygenase (deaminating, decarboxylating) small subunit: BJAB07104_01965; anthranilate 1,2-dioxygenase reductase component: BJAB07104_01966. Alternatively: Anthranilate + Oxygen + NADPH + H+ <=> Catechol + Ammonia + CO2 + NADP+ (R00825, EC 1.14.12.1). Catalysed by anthranilate 1,2-dioxygenase (deaminating, decarboxylating) large subunit: BJAB07104_01964; anthranilate 1,2-dioxygenase (deaminating, decarboxylating) small subunit: BJAB07104_01965; anthranilate 1,2-dioxygenase reductase component: BJAB07104_01966.

[Phosphate acetyltransferase-acetate kinase pathway, acetyl-CoA => acetate (module M00579, complete in this genome)]
(1) Acetyl-CoA <=> Acetyl phosphate. Acetyl-CoA + Orthophosphate <=> CoA + Acetyl phosphate (R00230, EC 2.3.1.8). Catalysed by phosphate acetyltransferase: BJAB07104_00538.
(2) Acetyl phosphate <=> Acetate. ATP + Acetate <=> ADP + Acetyl phosphate (R00315, EC 2.7.2.1). Catalysed by acetate kinase: BJAB07104_00539.

[Reductive pentose phosphate cycle (Calvin cycle) (module M00165, partly present)]
(1) CO2 + D-Ribulose 1,5-bisphosphate <=> 3-Phospho-D-glycerate. Reaction R00024. No gene is listed for this step.
(2) 3-Phospho-D-glycerate <=> 3-Phospho-D-glyceroyl phosphate. ATP + 3-Phospho-D-glycerate <=> ADP + 3-Phospho-D-glyceroyl phosphate (R01512, EC 2.7.2.3). Catalysed by phosphoglycerate kinase: BJAB07104_02163.
(3) 3-Phospho-D-glyceroyl phosphate <=> D-Glyceraldehyde 3-phosphate. D-Glyceraldehyde 3-phosphate + Orthophosphate + NAD+ <=> 3-Phospho-D-glyceroyl phosphate + NADH + H+ (R01061, EC 1.2.1.12). Catalysed by glyceraldehyde 3-phosphate dehydrogenase (phosphorylating): BJAB07104_01325, BJAB07104_02868.
(4) D-Glyceraldehyde 3-phosphate <=> Glycerone phosphate (R01015, EC 5.3.1.1). Catalysed by triosephosphate isomerase (TIM): BJAB07104_00389.
(5) D-Glyceraldehyde 3-phosphate + Glycerone phosphate <=> D-Fructose 1,6-bisphosphate. D-Fructose 1,6-bisphosphate <=> Glycerone phosphate + D-Glyceraldehyde 3-phosphate (R01068, EC 4.1.2.13). Catalysed by fructose-bisphosphate aldolase, class II: BJAB07104_02161.
(6) D-Fructose 1,6-bisphosphate <=> D-Fructose 6-phosphate. D-Fructose 1,6-bisphosphate + H2O <=> D-Fructose 6-phosphate + Orthophosphate (R00762, EC 3.1.3.11). Catalysed by fructose-1,6-bisphosphatase I: BJAB07104_02929.
(7) D-Fructose 6-phosphate + D-Glyceraldehyde 3-phosphate <=> D-Erythrose 4-phosphate + D-Xylulose 5-phosphate. Reaction R01067 (BJAB07104_01066, BJAB07104_01067, BJAB07104_02187), as in step 1 of module M00007.
(8) D-Erythrose 4-phosphate + Glycerone phosphate <=> Sedoheptulose 1,7-bisphosphate. Sedoheptulose 1,7-bisphosphate <=> Glycerone phosphate + D-Erythrose 4-phosphate (R01829, EC 4.1.2.13). Catalysed by fructose-bisphosphate aldolase, class II: BJAB07104_02161.
(9) From the product of step 7: D-Erythrose 4-phosphate + D-Fructose 6-phosphate <=> Sedoheptulose 7-phosphate + D-Glyceraldehyde 3-phosphate. Reaction R08575 (BJAB07104_02415), as in step 2 of module M00007.
(10) From the product of step 8: Sedoheptulose 1,7-bisphosphate <=> Sedoheptulose 7-phosphate. Reaction R01845. No gene is listed for this step.
(11) Sedoheptulose 7-phosphate + D-Glyceraldehyde 3-phosphate <=> D-Ribose 5-phosphate + D-Xylulose 5-phosphate. Reaction R01641 (BJAB07104_01066, BJAB07104_01067, BJAB07104_02187), as in step 3 of module M00007.
(12) D-Ribose 5-phosphate <=> D-Ribulose 5-phosphate. Reaction R01056 (BJAB07104_01713), as in step 5 of module M00007.
(13) From the product of step 11: D-Xylulose 5-phosphate <=> D-Ribulose 5-phosphate. Reaction R01529 (BJAB07104_00699), as in step 4 of module M00007.
(14) D-Ribulose 5-phosphate <=> D-Ribulose 1,5-bisphosphate. Reaction R01523. No gene is listed for this step.

[Phenylacetate degradation, phenylaxetate => acetyl-CoA/succinyl-CoA (module M00878, partly present)]
(1) Phenylacetic acid <=> Phenylacetyl-CoA. ATP + Phenylacetic acid + CoA <=> AMP + Diphosphate + Phenylacetyl-CoA (R02539, EC 6.2.1.30). Catalysed by phenylacetate-CoA ligase: BJAB07104_01509.
(2) Phenylacetyl-CoA <=> 2-(1,2-Epoxy-1,2-dihydrophenyl)acetyl-CoA. Phenylacetyl-CoA + Oxygen + NADPH + H+ <=> 2-(1,2-Epoxy-1,2-dihydrophenyl)acetyl-CoA + H2O + NADP+ (R09838, EC 1.14.13.149). Catalysed by ring-1,2-phenylacetyl-CoA epoxidase subunit PaaA: BJAB07104_01500; ring-1,2-phenylacetyl-CoA epoxidase subunit PaaB: BJAB07104_01501; ring-1,2-phenylacetyl-CoA epoxidase subunit PaaC: BJAB07104_01502; ring-1,2-phenylacetyl-CoA epoxidase subunit PaaD: BJAB07104_01503; ring-1,2-phenylacetyl-CoA epoxidase subunit PaaE: BJAB07104_01504.
(3) 2-(1,2-Epoxy-1,2-dihydrophenyl)acetyl-CoA <=> 2-Oxepin-2(3H)-ylideneacetyl-CoA (R09837, EC 5.3.3.18). Catalysed by 2-(1,2-epoxy-1,2-dihydrophenyl)acetyl-CoA isomerase: BJAB07104_01506.
(4) 2-Oxepin-2(3H)-ylideneacetyl-CoA <=> 3-Oxo-5,6-dehydrosuberyl-CoA semialdehyde. 2-Oxepin-2(3H)-ylideneacetyl-CoA + H2O <=> 3-Oxo-5,6-dehydrosuberyl-CoA semialdehyde (R09836, EC 3.3.2.12). Catalysed by oxepin-CoA hydrolase / 3-oxo-5,6-dehydrosuberyl-CoA semialdehyde dehydrogenase: BJAB07104_01499.
(5) 3-Oxo-5,6-dehydrosuberyl-CoA semialdehyde <=> 3-Oxo-5,6-dehydrosuberyl-CoA. 3-Oxo-5,6-dehydrosuberyl-CoA semialdehyde + NADP+ + H2O <=> 3-Oxo-5,6-dehydrosuberyl-CoA + NADPH + H+ (R09820, EC 1.2.1.91). Catalysed by oxepin-CoA hydrolase / 3-oxo-5,6-dehydrosuberyl-CoA semialdehyde dehydrogenase: BJAB07104_01499.
(6) 3-Oxo-5,6-dehydrosuberyl-CoA <=> 5-Carboxy-2-pentenoyl-CoA. 3-Oxo-5,6-dehydrosuberyl-CoA + CoA <=> 5-Carboxy-2-pentenoyl-CoA + Acetyl-CoA (R09839, EC 2.3.1.223). Catalysed by 2-(1,2-epoxy-1,2-dihydrophenyl)acetyl-CoA isomerase: BJAB07104_01506.
(7) 5-Carboxy-2-pentenoyl-CoA <=> (3S)-3-Hydroxyadipyl-CoA. 5-Carboxy-2-pentenoyl-CoA + H2O <=> (3S)-3-Hydroxyadipyl-CoA (R06942, EC 4.2.1.17). Catalysed by enoyl-CoA hydratase: BJAB07104_00142, BJAB07104_01505, BJAB07104_02366; 3-hydroxyacyl-CoA dehydrogenase / enoyl-CoA hydratase / 3-hydroxybutyryl-CoA epimerase: BJAB07104_03189; 3-hydroxyacyl-CoA dehydrogenase / enoyl-CoA hydratase / 3-hydroxybutyryl-CoA epimerase / enoyl-CoA isomerase: BJAB07104_00365.
(8) (3S)-3-Hydroxyadipyl-CoA <=> 3-Oxoadipyl-CoA. (3S)-3-Hydroxyadipyl-CoA + NAD+ <=> 3-Oxoadipyl-CoA + NADH + H+ (R06941, EC 1.1.1.157, 1.1.1.35). Catalysed by 3-hydroxybutyryl-CoA dehydrogenase: BJAB07104_01507, BJAB07104_02368; 3-hydroxyacyl-CoA dehydrogenase / enoyl-CoA hydratase / 3-hydroxybutyryl-CoA epimerase: BJAB07104_03189; 3-hydroxyacyl-CoA dehydrogenase / enoyl-CoA hydratase / 3-hydroxybutyryl-CoA epimerase / enoyl-CoA isomerase: BJAB07104_00365.
(9) 3-Oxoadipyl-CoA <=> Succinyl-CoA. Succinyl-CoA + Acetyl-CoA <=> CoA + 3-Oxoadipyl-CoA (R00829, EC 2.3.1.16, 2.3.1.174). Catalysed by acetyl-CoA acyltransferase: BJAB07104_00364; 3-oxoadipyl-CoA thiolase: BJAB07104_01508, BJAB07104_01738, BJAB07104_01778.

[Pentose phosphate pathway (Pentose phosphate cycle) (module M00004, partly present)]
(1) beta-D-Glucose 6-phosphate <=> D-Glucono-1,5-lactone 6-phosphate. Reaction R02736 or R10907. No gene is listed for this step.
(2) D-Glucono-1,5-lactone 6-phosphate <=> 6-Phospho-D-gluconate. D-Glucono-1,5-lactone 6-phosphate + H2O <=> 6-Phospho-D-gluconate (R02035, EC 3.1.1.31). Catalysed by 6-phosphogluconolactonase: BJAB07104_02402.
(3) 6-Phospho-D-gluconate <=> D-Ribulose 5-phosphate. Reaction R01528 or R10221. No gene is listed for this step.
(4) D-Ribulose 5-phosphate <=> D-Xylulose 5-phosphate. Reaction R01529 (BJAB07104_00699), as in step 4 of module M00007.
(5) From the product of step 3: D-Ribulose 5-phosphate <=> D-Ribose 5-phosphate. Reaction R01056 (BJAB07104_01713), as in step 5 of module M00007.
(6) D-Ribose 5-phosphate + D-Xylulose 5-phosphate <=> Sedoheptulose 7-phosphate + D-Glyceraldehyde 3-phosphate. Reaction R01641 (BJAB07104_01066, BJAB07104_01067, BJAB07104_02187), as in step 3 of module M00007.
(7) Sedoheptulose 7-phosphate + D-Glyceraldehyde 3-phosphate <=> D-Erythrose 4-phosphate + D-Fructose 6-phosphate. Reaction R08575 (BJAB07104_02415), as in step 2 of module M00007.
(8) D-Erythrose 4-phosphate + D-Xylulose 5-phosphate <=> D-Fructose 6-phosphate + D-Glyceraldehyde 3-phosphate. Reaction R01067 (BJAB07104_01066, BJAB07104_01067, BJAB07104_02187), as in step 1 of module M00007.
(9) D-Fructose 6-phosphate <=> alpha-D-Glucose 6-phosphate. alpha-D-Glucose 6-phosphate <=> D-Fructose 6-phosphate (R13199, EC 5.3.1.9). Catalysed by glucose-6-phosphate isomerase: BJAB07104_00104.
(10) alpha-D-Glucose 6-phosphate <=> beta-D-Glucose 6-phosphate (R02739, EC 5.3.1.9). Catalysed by glucose-6-phosphate isomerase: BJAB07104_00104.

[Ectoine biosynthesis, aspartate => ectoine (module M00033, partly present)]
(1) L-Aspartate <=> 4-Phospho-L-aspartate. ATP + L-Aspartate <=> ADP + 4-Phospho-L-aspartate (R00480, EC 2.7.2.4). Catalysed by aspartate kinase: BJAB07104_01323.
(2) 4-Phospho-L-aspartate <=> L-Aspartate 4-semialdehyde. L-Aspartate 4-semialdehyde + Orthophosphate + NADP+ <=> 4-Phospho-L-aspartate + NADPH + H+ (R02291, EC 1.2.1.11). Catalysed by aspartate-semialdehyde dehydrogenase: BJAB07104_00483.
(3) L-Aspartate 4-semialdehyde <=> L-2,4-Diaminobutanoate. L-Glutamate + L-Aspartate 4-semialdehyde <=> 2-Oxoglutarate + L-2,4-Diaminobutanoate (R06977, EC 2.6.1.76). Catalysed by diaminobutyrate-2-oxoglutarate transaminase: BJAB07104_02818.
(4) L-2,4-Diaminobutanoate <=> N(gamma)-Acetyldiaminobutyrate. Reaction R06978. No gene is listed for this step.
(5) N(gamma)-Acetyldiaminobutyrate <=> Ectoine. Reaction R06979. No gene is listed for this step.

[Entner-Doudoroff pathway, glucose-6P => glyceraldehyde-3P + pyruvate (module M00008, partly present)]
(1) beta-D-Glucose 6-phosphate <=> D-Glucono-1,5-lactone 6-phosphate. Reaction R02736. No gene is listed for this step.
(2) D-Glucono-1,5-lactone 6-phosphate <=> 6-Phospho-D-gluconate. Reaction R02035 (BJAB07104_02402), as in step 2 of module M00004.
(3) 6-Phospho-D-gluconate <=> 2-Dehydro-3-deoxy-6-phospho-D-gluconate. 6-Phospho-D-gluconate <=> 2-Dehydro-3-deoxy-6-phospho-D-gluconate + H2O (R02036, EC 4.2.1.12). Catalysed by phosphogluconate dehydratase: BJAB07104_00540.
(4) 2-Dehydro-3-deoxy-6-phospho-D-gluconate <=> D-Glyceraldehyde 3-phosphate + Pyruvate (R05605, EC 4.1.2.14). Catalysed by 2-dehydro-3-deoxyphosphogluconate aldolase / (4S)-4-hydroxy-2-oxoglutarate aldolase: BJAB07104_00541.

[Assimilatory sulfate reduction, sulfate => H2S (module M00176, partly present)]
(1) Sulfate <=> Adenylyl sulfate. ATP + Sulfate <=> Diphosphate + Adenylyl sulfate (R00529, EC 2.7.7.4). Catalysed by sulfate adenylyltransferase subunit 1: BJAB07104_01100; sulfate adenylyltransferase subunit 2: BJAB07104_01099.
(2) Adenylyl sulfate <=> 3'-Phosphoadenylyl sulfate. Reaction R00509. No gene is listed for this step.
(3) 3'-Phosphoadenylyl sulfate <=> Sulfite. Thioredoxin + 3'-Phosphoadenylyl sulfate <=> Thioredoxin disulfide + Sulfite + Adenosine 3',5'-bisphosphate (R02021, EC 1.8.4.8). Catalysed by phosphoadenosine phosphosulfate reductase: BJAB07104_03109.
(4) Sulfite <=> Hydrogen sulfide. Hydrogen sulfide + 3 NADP+ + 3 H2O <=> Sulfite + 3 NADPH + 3 H+ (R00858, EC 1.8.1.2). Catalysed by sulfite reductase (NADPH) flavoprotein alpha-component: BJAB07104_03135; sulfite reductase (NADPH) hemoprotein beta-component: BJAB07104_03182.

[Assimilatory nitrate reduction, nitrate => ammonia (module M00531, partly present)]
(1) Nitrate <=> Nitrite. Nitrite + Acceptor + H2O <=> Nitrate + Reduced acceptor (R00798, EC 1.7.99.-). Catalysed by assimilatory nitrate reductase catalytic subunit: BJAB07104_01614.
(2) Nitrite <=> Ammonia. Ammonia + 3 NAD+ + 2 H2O <=> Nitrite + 3 NADH + 3 H+ (R00787, EC 1.7.1.15, 1.7.1.4). Catalysed by nitrite reductase (NADH) large subunit: BJAB07104_01612; nitrite reductase [NAD(P)H] large subunit: BJAB07104_01613. Alternatively: Ammonia + 3 NADP+ + 2 H2O <=> Nitrite + 3 NADPH + 3 H+ (R00789, EC 1.7.1.4). Catalysed by nitrite reductase [NAD(P)H] large subunit: BJAB07104_01613.

[C4-dicarboxylic acid cycle, NADP - malic enzyme type (module M00172, partly present)]
(1) Phosphoenolpyruvate <=> Oxaloacetate. Orthophosphate + Oxaloacetate <=> H2O + Phosphoenolpyruvate + CO2 (R00345, EC 4.1.1.31). Catalysed by phosphoenolpyruvate carboxylase: BJAB07104_03750.
(2) Oxaloacetate <=> (S)-Malate. Reaction R00343. No gene is listed for this step.
(3) (S)-Malate <=> Pyruvate + CO2. (S)-Malate + NADP+ <=> Pyruvate + CO2 + NADPH + H+ (R00216, EC 1.1.1.40). Catalysed by malate dehydrogenase (oxaloacetate-decarboxylating)(NADP+): BJAB07104_02697.
(4) Pyruvate <=> Phosphoenolpyruvate. Reaction R00206. No gene is listed for this step.

[Dimethylsulfoniopropionate (DMSP) degradation, demethylation pathway, DMSP => methanethiol (module M00990, partly present)]
(1) S,S-Dimethyl-beta-propiothetin <=> 3-(Methylthio)propanoate. Reaction R10333. No gene is listed for this step.
(2) 3-(Methylthio)propanoate <=> 3-(Methylthio)propanoyl-CoA. ATP + 3-(Methylthio)propanoate + CoA <=> AMP + Diphosphate + 3-(Methylthio)propanoyl-CoA (R10820, EC 6.2.1.44). Catalysed by 3-(methylthio)propionyl---CoA ligase: BJAB07104_00640, BJAB07104_01797.
(3) 3-(Methylthio)propanoyl-CoA <=> 3-(Methylthio)acryloyl-CoA. 3-(Methylthio)propanoyl-CoA + Acceptor <=> 3-(Methylthio)acryloyl-CoA + Reduced acceptor (R11130, EC 1.3.99.41). Catalysed by 3-(methylsulfanyl)propanoyl-CoA dehydrogenase: BJAB07104_03222, BJAB07104_03223, BJAB07104_03399.
(4) 3-(Methylthio)acryloyl-CoA <=> Methanethiol + Acetaldehyde. Reaction R10936. No gene is listed for this step.

[Further reactions]
  Acetyl-CoA <=> Malonyl-CoA. ATP + Acetyl-CoA + HCO3- <=> ADP + Orthophosphate + Malonyl-CoA (R00742, EC 6.4.1.2). Catalysed by acetyl-CoA carboxylase, biotin carboxylase subunit: BJAB07104_01604; acetyl-CoA carboxylase carboxyl transferase subunit alpha: BJAB07104_00659; acetyl-CoA carboxylase carboxyl transferase subunit beta: BJAB07104_03204; acetyl-CoA carboxylase biotin carboxyl carrier protein: BJAB07104_01605; acetyl-CoA/propionyl-CoA/long-chain acyl-CoA carboxylase, biotin carboxylase, biotin carboxyl carrier protein: BJAB07104_01437.
  3-Hydroxypropionyl-CoA <=> Propenoyl-CoA. 3-Hydroxypropionyl-CoA <=> Propenoyl-CoA + H2O (R03045, EC 4.2.1.17). Catalysed by enoyl-CoA hydratase: BJAB07104_00142, BJAB07104_01505, BJAB07104_02366; 3-hydroxyacyl-CoA dehydrogenase / enoyl-CoA hydratase / 3-hydroxybutyryl-CoA epimerase: BJAB07104_03189; 3-hydroxyacyl-CoA dehydrogenase / enoyl-CoA hydratase / 3-hydroxybutyryl-CoA epimerase / enoyl-CoA isomerase: BJAB07104_00365.
  Propanoyl-CoA <=> (S)-Methylmalonyl-CoA. ATP + Propanoyl-CoA + HCO3- <=> ADP + Orthophosphate + (S)-Methylmalonyl-CoA (R01859, EC 6.4.1.3). Catalysed by acetyl-CoA/propionyl-CoA/long-chain acyl-CoA carboxylase, biotin carboxylase, biotin carboxyl carrier protein: BJAB07104_01437.
  Crotonoyl-CoA <=> (S)-3-Hydroxybutanoyl-CoA. (S)-3-Hydroxybutanoyl-CoA <=> Crotonoyl-CoA + H2O (R03026, EC 4.2.1.17). Catalysed by enoyl-CoA hydratase: BJAB07104_00142, BJAB07104_01505, BJAB07104_02366; 3-hydroxyacyl-CoA dehydrogenase / enoyl-CoA hydratase / 3-hydroxybutyryl-CoA epimerase: BJAB07104_03189; 3-hydroxyacyl-CoA dehydrogenase / enoyl-CoA hydratase / 3-hydroxybutyryl-CoA epimerase / enoyl-CoA isomerase: BJAB07104_00365.
  (S)-3-Hydroxybutanoyl-CoA <=> Acetoacetyl-CoA. (S)-3-Hydroxybutanoyl-CoA + NAD+ <=> Acetoacetyl-CoA + NADH + H+ (R01975, EC 1.1.1.35). Catalysed by 3-hydroxyacyl-CoA dehydrogenase / enoyl-CoA hydratase / 3-hydroxybutyryl-CoA epimerase: BJAB07104_03189; 3-hydroxyacyl-CoA dehydrogenase / enoyl-CoA hydratase / 3-hydroxybutyryl-CoA epimerase / enoyl-CoA isomerase: BJAB07104_00365.
  Acetoacetyl-CoA <=> Acetyl-CoA. 2 Acetyl-CoA <=> CoA + Acetoacetyl-CoA (R00238, EC 2.3.1.16, 2.3.1.9). Catalysed by acetyl-CoA C-acetyltransferase: BJAB07104_01984, BJAB07104_02412, BJAB07104_03178, BJAB07104_03188; acetyl-CoA acyltransferase: BJAB07104_00364.
  Pyruvate <=> Phosphoenolpyruvate. ATP + Pyruvate + H2O <=> AMP + Phosphoenolpyruvate + Orthophosphate (R00199, EC 2.7.9.2). Catalysed by pyruvate, water dikinase: BJAB07104_02524.
  Succinate <=> Succinyl-CoA. ATP + Succinate + CoA <=> ADP + Orthophosphate + Succinyl-CoA (R00405, EC 6.2.1.5). Catalysed by succinyl-CoA synthetase alpha subunit: BJAB07104_03035; succinyl-CoA synthetase beta subunit: BJAB07104_03036.
  2-Oxoglutarate <=> Isocitrate. Isocitrate + NADP+ <=> 2-Oxoglutarate + CO2 + NADPH + H+ (R00267, EC 1.1.1.42). Catalysed by isocitrate dehydrogenase: BJAB07104_02844, BJAB07104_02846.
  Oxaloacetate + Acetyl-CoA <=> Citrate. Citrate + CoA <=> Acetyl-CoA + H2O + Oxaloacetate (R00351, EC 2.3.3.1, 2.3.3.5). Catalysed by citrate synthase: BJAB07104_03045; 2-methylcitrate synthase: BJAB07104_00115.
  Isocitrate <=> Oxalosuccinate. Isocitrate + NADP+ <=> Oxalosuccinate + NADPH + H+ (R01899, EC 1.1.1.42). Catalysed by isocitrate dehydrogenase: BJAB07104_02844, BJAB07104_02846.
  Oxalosuccinate <=> 2-Oxoglutarate. Oxalosuccinate <=> 2-Oxoglutarate + CO2 (R00268, EC 1.1.1.42). Catalysed by isocitrate dehydrogenase: BJAB07104_02844, BJAB07104_02846.
  2-Oxoglutarate <=> L-Glutamate. L-Glutamate + NADP+ + H2O <=> 2-Oxoglutarate + Ammonia + NADPH + H+ (R00248, EC 1.4.1.13, 1.4.1.3, 1.4.1.4). Catalysed by glutamate dehydrogenase (NAD(P)+): BJAB07104_03422; glutamate dehydrogenase (NADP+): BJAB07104_01128; glutamate synthase (NADPH) large chain: BJAB07104_03477; glutamate synthase (NADPH) small chain: BJAB07104_03476.
  5-Oxopentanoate <=> Glutarate. 5-Oxopentanoate + NAD+ + H2O <=> Glutarate + NADH + H+ (R02401, EC 1.2.1.20). Catalysed by succinate-semialdehyde dehydrogenase / glutarate-semialdehyde dehydrogenase: BJAB07104_00857, BJAB07104_02390, BJAB07104_03569.
  Glutarate <=> Glutaryl-CoA. Glutarate + Succinyl-CoA <=> Glutaryl-CoA + Succinate (R13035, EC 2.8.3.-). Catalysed by glutaryl-CoA transferase: BJAB07104_00714, BJAB07104_02375.
  Glutaryl-CoA <=> Crotonoyl-CoA. Glutaryl-CoA + Electron-transferring flavoprotein <=> Crotonoyl-CoA + Reduced electron-transferring flavoprotein + CO2 (R02488, EC 1.3.8.6). Catalysed by glutaryl-CoA dehydrogenase: BJAB07104_00712.
  L-Lysine <=> D-Lysine (R00460, EC 5.1.1.10). Catalysed by amino-acid racemase: BJAB07104_02561.
  Glycine <=> L-Serine. 5,10-Methylenetetrahydrofolate + Glycine + H2O <=> Tetrahydrofolate + L-Serine (R00945, EC 2.1.2.1). Catalysed by glycine hydroxymethyltransferase: BJAB07104_02664.
  Hydroxypyruvate <=> D-Glycerate. D-Glycerate + NAD+ <=> Hydroxypyruvate + NADH + H+ (R01388, EC 1.1.1.81). Catalysed by glyoxylate/hydroxypyruvate/2-ketogluconate reductase: BJAB07104_02606.
  D-Glycerate <=> 2-Phospho-D-glycerate. D-Glycerate + ATP <=> 2-Phospho-D-glycerate + ADP (R08572, EC 2.7.1.165). Catalysed by glycerate 2-kinase: BJAB07104_02978.
  2-Phospho-D-glycerate <=> Phosphoenolpyruvate. 2-Phospho-D-glycerate <=> Phosphoenolpyruvate + H2O (R00658, EC 4.2.1.11). Catalysed by enolase 1/2/3: BJAB07104_01732.
  trans-Cinnamate <=> cis-3-(3-Carboxyethenyl)-3,5-cyclohexadiene-1,2-diol. trans-Cinnamate + Oxygen + NADH + H+ <=> cis-3-(3-Carboxyethenyl)-3,5-cyclohexadiene-1,2-diol + NAD+ (R06783, EC 1.14.12.19). Catalysed by 3-phenylpropionate/trans-cinnamate dioxygenase ferredoxin reductase component: BJAB07104_01046.
  10-Formyltetrahydrofolate <=> 5,10-Methenyltetrahydrofolate. 5,10-Methenyltetrahydrofolate + H2O <=> 10-Formyltetrahydrofolate + H+ (R01655, EC 3.5.4.9). Catalysed by methylenetetrahydrofolate dehydrogenase (NADP+) / methenyltetrahydrofolate cyclohydrolase: BJAB07104_03010.
  5,10-Methenyltetrahydrofolate <=> 5,10-Methylenetetrahydrofolate. 5,10-Methylenetetrahydrofolate + NADP+ <=> 5,10-Methenyltetrahydrofolate + NADPH (R01220, EC 1.5.1.5). Catalysed by methylenetetrahydrofolate dehydrogenase (NADP+) / methenyltetrahydrofolate cyclohydrolase: BJAB07104_03010.
  5,10-Methylenetetrahydrofolate <=> 5-Methyltetrahydrofolate. 5-Methyltetrahydrofolate + NAD+ <=> 5,10-Methylenetetrahydrofolate + NADH + H+ (R07168, EC 1.5.1.54). Catalysed by methylenetetrahydrofolate reductase (NADH): BJAB07104_01873, BJAB07104_02694.
  (2R)-3-Sulfolactate <=> 3-Sulfopyruvate. (2R)-3-Sulfolactate + NAD+ <=> 3-Sulfopyruvate + NADH + H+ (R07136, EC 1.1.1.37). Catalysed by malate dehydrogenase: BJAB07104_03310.
  5-Carboxymethyl-2-hydroxymuconate <=> 5-Carboxy-2-oxohept-3-enedioate (R04379, EC 5.3.3.10). Catalysed by 5-carboxymethyl-2-hydroxymuconate isomerase: BJAB07104_02453.
  3-Oxopropanoate <=> Acetyl-CoA. 3-Oxopropanoate + CoA + NAD+ <=> Acetyl-CoA + CO2 + NADH + H+ (R00705, EC 1.2.1.18, 1.2.1.27). Catalysed by malonate-semialdehyde dehydrogenase (acetylating) / methylmalonate-semialdehyde dehydrogenase: BJAB07104_00138, BJAB07104_02595, BJAB07104_02773.
  3-Oxopropanoate <=> Acetyl-CoA. 3-Oxopropanoate + CoA + NADP+ <=> Acetyl-CoA + CO2 + NADPH + H+ (R00706, EC 1.2.1.18). Catalysed by malonate-semialdehyde dehydrogenase (acetylating) / methylmalonate-semialdehyde dehydrogenase: BJAB07104_00138, BJAB07104_02595, BJAB07104_02773.
  Acetaldehyde <=> Acetate. Acetaldehyde + NAD+ + H2O <=> Acetate + NADH + H+ (R00710, EC 1.2.1.3). Catalysed by aldehyde dehydrogenase (NAD+): BJAB07104_02767.
  Acetaldehyde <=> Acetate. Acetaldehyde + NADP+ + H2O <=> Acetate + NADPH + H+ (R00711, EC 1.2.1.-). Catalysed by aldehyde dehydrogenase: BJAB07104_02458.
  Glycolate <=> Glyoxylate. Glycolate + NADP+ <=> Glyoxylate + NADPH + H+ (R00465, EC 1.1.1.79). Catalysed by glyoxylate/hydroxypyruvate/2-ketogluconate reductase: BJAB07104_02606.
  Succinate <=> Succinyl-CoA. Succinyl-CoA + Acetate <=> Acetyl-CoA + Succinate (R10343, EC 2.8.3.18). Catalysed by succinyl-CoA:acetate CoA-transferase: BJAB07104_03521.
  Fumarate + Acetoacetate <=> 4-Fumarylacetoacetate. Acetoacetate + Fumarate <=> 4-Fumarylacetoacetate + H2O (R01364, EC 3.7.1.2). Catalysed by fumarylacetoacetase: BJAB07104_03710.
  (S)-Malate <=> Glyoxylate. (S)-Malate + CoA <=> Acetyl-CoA + H2O + Glyoxylate (R00472, EC 2.3.3.9). Catalysed by malate synthase: BJAB07104_02125.
  Phosphonoacetaldehyde <=> Acetaldehyde. Phosphonoacetaldehyde + H2O <=> Acetaldehyde + Orthophosphate (R00747, EC 3.11.1.1). Catalysed by phosphonoacetaldehyde hydrolase: BJAB07104_02378.
  Pyruvate <=> Acetyl-CoA. Pyruvate + CoA + NAD+ <=> Acetyl-CoA + CO2 + NADH + H+ (R00209, EC 1.2.1.104). Catalysed by pyruvate dehydrogenase E1 component: BJAB07104_03621; dihydrolipoyl dehydrogenase: BJAB07104_02013, BJAB07104_03037, BJAB07104_03273; pyruvate dehydrogenase E2 component (dihydrolipoyllysine-residue acetyltransferase): BJAB07104_02014, BJAB07104_03620.
  Succinate semialdehyde <=> Succinate. Succinate semialdehyde + NAD+ + H2O <=> Succinate + NADH + H+ (R00713, EC 1.2.1.16). Catalysed by succinate-semialdehyde dehydrogenase / glutarate-semialdehyde dehydrogenase: BJAB07104_00857, BJAB07104_02390, BJAB07104_03569.
  Succinate semialdehyde <=> Succinate. Succinate semialdehyde + NADP+ + H2O <=> Succinate + NADPH + H+ (R00714, EC 1.2.1.16, 1.2.1.79). Catalysed by succinate-semialdehyde dehydrogenase / glutarate-semialdehyde dehydrogenase: BJAB07104_00857, BJAB07104_02390, BJAB07104_03569.
  (S)-3-Hydroxybutanoyl-CoA <=> Acetoacetyl-CoA. (S)-3-Hydroxybutanoyl-CoA + NADP+ <=> Acetoacetyl-CoA + NADPH + H+ (R01976, EC 1.1.1.157). Catalysed by 3-hydroxybutyryl-CoA dehydrogenase: BJAB07104_01507, BJAB07104_02368.
  4-Methylcatechol <=> 3-Methyl-cis,cis-hexadienedioate. 4-Methylcatechol + Oxygen <=> 3-Methyl-cis,cis-hexadienedioate (R05299, EC 1.13.11.1). Catalysed by catechol 1,2-dioxygenase: BJAB07104_01781.
  3-Methyl-cis,cis-hexadienedioate <=> 3-Methylmuconolactone (R09229, EC 5.5.1.1). Catalysed by muconate cycloisomerase: BJAB07104_01783.
  Oxaloacetate <=> Phosphoenolpyruvate. GTP + Oxaloacetate <=> GDP + Phosphoenolpyruvate + CO2 (R00431, EC 4.1.1.32). Catalysed by phosphoenolpyruvate carboxykinase (GTP): BJAB07104_03004.
  Oxaloacetate <=> Phosphoenolpyruvate. ITP + Oxaloacetate <=> IDP + Phosphoenolpyruvate + CO2 (R00726, EC 4.1.1.32). Catalysed by phosphoenolpyruvate carboxykinase (GTP): BJAB07104_03004.
  Adipyl-CoA <=> 5-Carboxy-2-pentenoyl-CoA. Adipyl-CoA + FAD <=> 5-Carboxy-2-pentenoyl-CoA + FADH2 (R06943, EC 1.3.99.-). Catalysed by acyl-CoA dehydrogenase: BJAB07104_02365, BJAB07104_02376.
  L-Glutamate <=> L-Glutamine. 2 L-Glutamate + NADP+ <=> L-Glutamine + 2-Oxoglutarate + NADPH + H+ (R00114, EC 1.4.1.13). Catalysed by glutamate synthase (NADPH) large chain: BJAB07104_03477; glutamate synthase (NADPH) small chain: BJAB07104_03476.
  L-Glutamate <=> 2-Oxoglutarate. L-Glutamate + NAD+ + H2O <=> 2-Oxoglutarate + Ammonia + NADH + H+ (R00243, EC 1.4.1.3). Catalysed by glutamate dehydrogenase (NAD(P)+): BJAB07104_03422.
  2-Oxoglutarate <=> Succinyl-CoA. 2-Oxoglutarate + CoA + NAD+ <=> Succinyl-CoA + CO2 + NADH + H+ (R08549, EC 1.2.1.105). Catalysed by 2-oxoglutarate dehydrogenase E1 component: BJAB07104_03039; dihydrolipoyl dehydrogenase: BJAB07104_02013, BJAB07104_03037, BJAB07104_03273; 2-oxoglutarate dehydrogenase E2 component (dihydrolipoamide succinyltransferase): BJAB07104_03038.
  4-Aminobutanoate <=> Succinate semialdehyde. 4-Aminobutanoate + 2-Oxoglutarate <=> Succinate semialdehyde + L-Glutamate (R01648, EC 2.6.1.19). Catalysed by 4-aminobutyrate aminotransferase: BJAB07104_03570.
  L-Glutamate <=> L-Glutamyl-tRNA(Glu). tRNA(Glu) + L-Glutamate + ATP <=> L-Glutamyl-tRNA(Glu) + Diphosphate + AMP (R05578, EC 6.1.1.17). Catalysed by glutamyl-tRNA synthetase: BJAB07104_03497.
  L-Glutamyl-tRNA(Glu) <=> (S)-4-Amino-5-oxopentanoate. L-Glutamyl-tRNA(Glu) + NADPH + H+ <=> (S)-4-Amino-5-oxopentanoate + tRNA(Glu) + NADP+ (R04109, EC 1.2.1.70). Catalysed by glutamyl-tRNA reductase: BJAB07104_00842.
